lane122s000538_bin.1.p (franciscozorrilla/soil_auxo): Amino Acid Metabolism
Organism: an organism or community that the file does not name
10 reactions and 1 gene.
The model file names no subsystems; reactions are grouped by the subsystem or pathway that their identifiers have in BiGG, VMH, KEGG or MetaCyc, so a group may be only a fragment of its pathway.

reaction | equation | compartment | EC | gene rule | PMID
AMPEP1: Aminopeptidase | Gly asn L + H2O <=> L-Asparagine + Glycine | cytosol | - | - | -
AMPEP10: Aminopeptidase | Gly asp L + H2O <=> L-Aspartate + Glycine | cytosol | - | - | -
AMPEP13: Aminopeptidase | Ala L asp L + H2O <=> L-Alanine + L-Aspartate | cytosol | - | - | -
ALAD_L: L-alanine dehydrogenase | L-Alanine + H2O + NAD+ => H+ + NADH + Ammonium + Pyruvate | cytosol | 1.4.1.1 | NODE_2_length_545538_cov_121_087421_404 | -
AMPEP14: Aminopeptidase | H2O + H+ + Met L ala L C8H16N2O3S <=> L-Alanine + L-Methionine | cytosol | - | - | -
AMPEP5: Aminopeptidase | Ala L glu L + H2O <=> L-Alanine + L-Glutamate | cytosol | - | - | -
AMPEP8: Aminopeptidase | Gly glu L + H2O <=> L-Glutamate + Glycine | cytosol | - | - | -
AMPEP11: Aminopeptidase | Gly pro L C7H12N2O3 + H2O => Glycine + H+ + L-Proline | cytosol | - | - | -
BPNT_1: 3',5'-bisphosphate nucleotidase | H2O + Adenosine 3',5'-bisphosphate => AMP + Phosphate | cytosol | - | - | -
STPT1: Phosphoserine:homoserine phosphotransferase | L-Homoserine + O-Phospho-L-serine => O-Phospho-L-homoserine + L-Serine | cytosol | - | - | -